Citric Acid Cycle in Bacteroides sp.
Subsystem of Bacteroides sp. 2_1_22 (cgj-tang/MAMBO_MCMC_run), a genome-scale metabolic model of Bacteroides sp.. It holds 13 reactions and 15 genes.
The model file names no subsystems; reactions are grouped by the subsystem or pathway that their identifiers have in BiGG, VMH, KEGG or MetaCyc, so a group may be only a fragment of its pathway.

reaction | equation | compartment | EC | gene rule | PMID
aconitase | Citrate ⇌ Isocitrate | cytosol | 4.2.1.3 | 469588.3.peg.1548 | -
aconitase (half-reaction B, Isocitrate hydro-lyase) | cis-Aconitate + H2O ⇌ Isocitrate | cytosol | 4.2.1.3 | 0000000.0.peg.1548 | -
isocitrate dehydrogenase (NADP) | Isocitrate + NADP+ → 2-Oxoglutarate + CO2 + NADPH | cytosol | 1.1.1.42 | 469588.3.peg.1549 | -
aconitase (half-reaction A, Citrate hydro-lyase) | Citrate ⇌ cis-Aconitate + H2O | cytosol | 4.2.1.3 | 0000000.0.peg.1548 | -
Oxaloacetate synthase, reversible | Citrate + CoA + H+ ⇌ Acetyl-CoA + H2O + Oxaloacetate | cytosol | 2.3.3.1, 2.3.3.3, 4.1.3.7 | 469588.3.peg.1550 | -
malate dehydrogenase | (S)-malate(2-) + NAD+ ⇌ H+ + NADH + Oxaloacetate | cytosol | 1.1.1.37 | 469588.3.peg.3128 or 469588.3.peg.4114 | -
phosphoenolpyruvate carboxykinase | ATP + Oxaloacetate ⇌ ADP + CO2 + Phosphoenolpyruvate | cytosol | 4.1.1.49 | 469588.3.peg.830 | -
fumarate reductase | Fumarate + Menaquinol 8 → Menaquinone 8 + Succinate | cytosol | 1.3.99.1 | 0000000.0.peg.634 and 0000000.0.peg.635 | -
succinate dehydrogenase (irreversible) (menaquinone8) | Menaquinone 8 + Succinate → Fumarate + Menaquinol 8 | cytosol | - | 469588.3.peg.634 and 469588.3.peg.635 and 469588.3.peg.636 | -
fumarate reductase | 2-Demethylmenaquinol 8 + Fumarate → 2-Demethylmenaquinone 8 + Succinate | cytosol | 1.3.99.1 | 0000000.0.peg.634 and 0000000.0.peg.635 | -
succinate dehydrogenase | FAD + Succinate ⇌ FADH2 + Fumarate | cytosol | 1.3.5.2 | 0000000.0.peg.634 and 0000000.0.peg.635 | -
fumarase | Fumarate + H2O ⇌ (S)-malate(2-) | cytosol | 4.2.1.2 | 469588.3.peg.1335 | -
succinyl-CoA synthetase (ADP-forming) | ATP + CoA + Succinate ⇌ ADP + phosphate + Succinyl-CoA | cytosol | 6.2.1.5 | 469588.3.peg.2075 and 469588.3.peg.2076 | -

Genes: 469588.3.peg.1548, 0000000.0.peg.1548, 0000000.0.peg.634, 0000000.0.peg.635, 469588.3.peg.1335, 469588.3.peg.1549, 469588.3.peg.3128, 469588.3.peg.4114, 469588.3.peg.1550, 469588.3.peg.830, 469588.3.peg.634, 469588.3.peg.635, 469588.3.peg.636, 469588.3.peg.2075, 469588.3.peg.2076